One subsystem of Path2Models BMID000000141995, a genome-scale metabolic model of Chlamydia trachomatis serovar L2b (strain UCH-1/proctitis): 19 reactions and 21 genes.
The model assigns no subsystems; reactions are grouped by the KEGG pathway of their KEGG reaction, so a group may be only a fragment of its pathway. Arrows are two-way because the pipeline did not curate directions.

- D-fructofuranose 1,6-bisphosphate(4-) <=> D-glyceraldehyde 3-phosphate + glycerone phosphate in the intracellular. D-fructose-1,6-bisphosphate D-glyceraldehyde-3-phosphate-lyase (glycerone-phosphate-forming) (EC 4.1.2.13), encoded by CTLon_0462 or MetaCyc_GJU4_226_MONOMER.
- H(+) + NADH(2-) + 3-phosphonato-D-glyceroyl phosphate(4-) <=> D-glyceraldehyde 3-phosphate + NAD(+) + phosphate in the intracellular. D-glyceraldehyde-3-phosphate:NAD+ oxidoreductase (phosphorylating) (EC 1.2.1.12, 1.2.1.13, 1.2.1.59), encoded by CTLon_0762.
- glycerone phosphate <=> D-glyceraldehyde 3-phosphate in the intracellular. D-glyceraldehyde-3-phosphate aldose-ketose-isomerase (EC 5.3.1.1), encoded by CTLon_0578 or MetaCyc_GJU4_346_MONOMER.
- sedoheptulose 7-phosphate(2-) + D-glyceraldehyde 3-phosphate <=> D-xylulose 5-phosphate(2-) + D-ribose 5-phosphate in the intracellular. Sedoheptulose-7-phosphate:D-glyceraldehyde-3-phosphate glycolaldehyde transferase (EC 2.2.1.1), encoded by CTLon_0119 or MetaCyc_GJU4_798_MONOMER.
- D-ribulose 5-phosphate(2-) <=> D-ribose 5-phosphate in the intracellular. D-ribose-5-phosphate aldose-ketose-isomerase (EC 5.3.1.20, 5.3.1.6), encoded by CTLon_0460 or MetaCyc_GJU4_224_MONOMER.
- D-xylulose 5-phosphate(2-) <=> D-ribulose 5-phosphate(2-) in the intracellular. D-Ribulose-5-phosphate 3-epimerase (EC 5.1.3.1), encoded by CTLon_0372 or MetaCyc_GJU4_125_MONOMER.
- D-xylulose 5-phosphate(2-) + D-erythrose 4-phosphate(2-) <=> D-glyceraldehyde 3-phosphate + beta-D-fructofuranose 6-phosphate(2-) in the intracellular. D-Fructose 6-phosphate:D-glyceraldehyde-3-phosphate glycolaldehyde transferase (EC 2.2.1.1), encoded by CTLon_0119 or MetaCyc_GJU4_798_MONOMER.
- H(+) + 3-phosphonato-D-glyceroyl phosphate(4-) + NADPH <=> NADP(+) + D-glyceraldehyde 3-phosphate + phosphate in the intracellular. D-glyceraldehyde-3-phosphate:NADP+ oxidoreductase (phosphorylating) (EC 1.2.1.13, 1.2.1.59), encoded by CTLon_0762 or MetaCyc_GJU4_536_MONOMER.
- H(+) + oxaloacetate + NADPH <=> NADP(+) + (S)-malate in the intracellular. (S)-malate:NADP+ oxidoreductase (EC 1.1.1.299, 1.1.1.82), encoded by CTLon_0628 or MetaCyc_GJU4_397_MONOMER.
- H(+) + NADH(2-) + oxaloacetate <=> NAD(+) + (S)-malate in the intracellular. (S)-malate:NAD+ oxidoreductase (EC 1.1.1.299, 1.1.1.37, 1.1.1.38), encoded by CTLon_0628.
- NAD(+) + (S)-malate <=> NADH(2-) + CO(2) + pyruvate in the intracellular. (S)-malate:NAD+ oxidoreductase (decarboxylating) (EC 1.1.1.38, 1.1.1.39, 1.1.1.40, 4.1.1.3), encoded by MetaCyc_GJU4_397_MONOMER.
- CO(2) + ADP + phosphoenolpyruvate <=> ATP + oxaloacetate in the intracellular. ATP:oxaloacetate carboxy-lyase (transphosphorylating;phosphoenolpyruvate-forming) (EC 4.1.1.49), encoded by CTLon_0079 or MetaCyc_GJU4_751_MONOMER.
- oxaloacetate + L-glutamate <=> 2-oxoglutarate + L-aspartate(1-) in the intracellular. L-Aspartate:2-oxoglutarate aminotransferase (EC 2.6.1.1), encoded by CTLon_0005 or MetaCyc_GJU4_672_MONOMER.
- pyruvate + L-glutamate <=> 2-oxoglutarate + L-alanine zwitterion in the intracellular. L-Alanine:2-oxoglutarate aminotransferase (EC 2.6.1.2), encoded by CTLon_0005.
- H(+) + oxaloacetate + phosphate <=> CO(2) + H2O + phosphoenolpyruvate in the intracellular. phosphate:oxaloacetate carboxy-lyase (adding phosphate;phosphoenolpyruvate-forming) (EC 4.1.1.31), encoded by CTLon_0079.
- CO(2) + pyruvate + NADPH <=> NADP(+) + (S)-malate in the intracellular. (S)-Malate:NADP+ oxidoreductase(oxaloacetate-decarboxylating) (EC 1.1.1.38, 1.1.1.39, 1.1.1.40, 4.1.1.3), encoded by MetaCyc_GJU4_397_MONOMER.
- H2O + D-fructofuranose 1,6-bisphosphate(4-) <=> beta-D-fructofuranose 6-phosphate(2-) + phosphate in the intracellular. D-Fructose-1,6-bisphosphate 1-phosphohydrolase (EC 3.1.3.11), encoded by CTLon_0452.
- D-erythrose 4-phosphate(2-) + glycerone phosphate <=> sedoheptulose 1,7-bisphosphate(4-) in the intracellular. Sedoheptulose 1,7-bisphosphate D-glyceraldehyde-3-phosphate-lyase (EC 4.1.2.-, 4.1.2.13), encoded by CTLon_0462.
- 3-phosphonato-D-glyceroyl phosphate(4-) + ADP <=> 3-phospho-D-glycerate + ATP in the intracellular. ATP:3-phospho-D-glycerate 1-phosphotransferase (EC 2.7.2.3), encoded by CTLon_0062 or MetaCyc_GJU4_733_MONOMER.

Subsystem: Carbon fixation in photosynthetic organisms